bin_10_unicycler (gzampieri/coco_paper): genome-scale metabolic model of an organism or community that the file does not name
File bin_10_unicycler.xml in the GitHub repository gzampieri/coco_paper.
Description: This model was built with CarveMe version 1.4.1

The model has 1320 reactions, 943 metabolites and 574 genes. Metabolites by compartment: cytosol 655, extracellular space 148, periplasm 140.
The model file names no subsystems; reactions are grouped by the subsystem or pathway that their identifiers have in BiGG, VMH, KEGG or MetaCyc, so a group may be only a fragment of its pathway.

Subsystems (reactions, genes):
- Exchange and demand reactions: 149, 0
- Glycerophospholipid metabolism: 104, 14
- Transport, Inner Membrane: 102, 62
- Cell Envelope Biosynthesis: 90, 29
- Nucleotide Salvage Pathway: 89, 48
- Alternate Carbon Metabolism: 80, 67
- Transport: 80, 100
- Cofactor and Prosthetic Group Biosynthesis: 79, 49
- Transport, Outer Membrane Porin: 39, 0
- Transport, extracellular: 32, 12
- Inorganic Ion Transport and Metabolism: 29, 17
- Murein Recycling: 27, 16
- Glycolysis / Gluconeogenesis: 19, 28
- Purine and Pyrimidine Biosynthesis: 17, 13
- Membrane Lipid Metabolism: 16, 11
- Methionine Metabolism: 16, 4
- Arginine and proline metabolism: 14, 7
- Reactions with no subsystem: 14, 13
- Threonine and Lysine Metabolism: 14, 14
- Oxidative Phosphorylation: 14, 10
- Tyrosine, Tryptophan, and Phenylalanine Metabolism: 14, 7
- Histidine metabolism: 13, 13
- Fatty acid synthesis: 13, 6
- Cysteine Metabolism: 11, 9
- Transport, Outer Membrane: 10, 2
- Nitrogen metabolism: 10, 8
- Folate Metabolism: 10, 14
- Pyruvate metabolism: 9, 11
- Pentose phosphate pathway: 9, 11
- Glycine and Serine Metabolism: 9, 14
- Murein Biosynthesis: 9, 4
- Energy Metabolism: 8, 6
- Amino acids and related molecules: 8, 6
- Valine, leucine, and isoleucine metabolism: 7, 3
- 4 hydroxyphenylacetate catabolism: 6, 2
- Pyrimidine metabolism: 6, 6
- Fatty Acid Metabolism: 6, 0
- Anaplerotic Reactions: 6, 5
- Carbohydrates and related molecules: 5, 4
- Glycine, serine and threonine metabolism: 5, 5
- Methylglyoxal Metabolism: 5, 3
- Central Metabolism: 5, 8
- NAD Metabolism: 5, 3
- Nucleotide Metabolism: 4, 4
- Alanine and Aspartate Metabolism: 4, 5
- Aromatic Compound degradation: 3, 2
- Citric Acid Cycle: 3, 3
- ATP-driven transport: 3, 11
- Butanoate metabolism: 3, 3
- Folate biosynthesis: 3, 2
- Fatty acid activation: 3, 1
- Fructose and mannose metabolism: 3, 7
- Glutamate metabolism: 3, 2
- Valine, leucine and isoleucine degradation: 3, 2
- Amino Acid Metabolism: 3, 3
- PHAs Metabolism: 2, 0
- Tyrosine metabolism: 2, 1
- Glycerolipid metabolism: 2, 3
- Starch metabolism: 2, 1
- Other Amino Acid Metabolism: 2, 2
- Secondary transporters: 2, 0
- Polyprenyl Metabolism: 2, 1
- Sulfur metabolism: 2, 0
- Glyoxylate and dicarboxylate metabolism: 2, 1
- Vitamins and Cofactor Biosynthesis: 2, 2
- Biomass and maintenance functions: 2, 3
- Nucleotides and nucleic acids: 2, 3
- Pentose and glucuronate interconversions: 2, 0
- Glycine, serine, alanine, and threonine metabolism: 2, 1
- Benzoate degradation: 1, 1
- Aminosugars metabolism: 1, 1
- Riboflavin metabolism: 1, 1
- Alternate Carbon, Butanediol Metabolism: 1, 2
- Nucleotides: 1, 1
- Purine metabolism (De novo): 1, 1
- IMP Biosynthesis: 1, 1
- Stickland Reaction: 1, 0
- 1 2 Propanediol Catabolism: 1, 0
- Redox Metabolism: 1, 0
- Starch and sucrose metabolism: 1, 0
- UTP/CTP de novo Synthesis: 1, 0
- Phenylacetyl-CoA pathway: 1, 0
- Aromatic Compounds Degradation, B Ketoadipate pathway: 1, 1
- Pyrimidine catabolism: 1, 1
- Fatty Acid Degradation: 1, 1
- Respiratory chain: 1, 0
- Methane metabolism: 1, 1
- Phosphate and sulfur: 1, 0
- Membrane bioenergetics: 1, 1
- Putative Transporters: 1, 0
- Galactose metabolism: 1, 2
- One carbon pool by folate: 1, 2
- Membrane Metabolism: 1, 0
- Glyoxylate Metabolism: 1, 1
- Terpenoid backbone biosynthesis: 1, 0
- Lipids: 1, 5
- Fatty acid elongation: 1, 4
- Inositol Metabolism: 1, 0
- Nicotinate and nicotinamide metabolism: 1, 1
- Purine metabolism: 1, 1
- Glutathione metabolism: 1, 0
- TCA cycle: 1, 2
- Phenylalanine metabolism: 1, 2
- Propanoate metabolism: 1, 1
- Raffinose Metabolism: 1, 0
- Oxidoreduction of electron transfer metabolites: 1, 0
- SUCC transport: 1, 1
- Cofactor and Prosthetic Group Metabolism: 1, 1
- Tryptophan metabolism: 1, 2
- Aminosugar metabolism: 1, 1

Biomass reaction Biomass reaction: 0.000215957 10-Formyltetrahydrofolate + 0.497466 L-Alanine + 0.000215957 S-Adenosyl-L-methionine + 0.286451 L-Arginine + 0.233442 L-Asparagine + 0.233442 L-Aspartate + 52.4155 ATP + 0.00504062 Calcium + 0.00504062 Chloride + 0.000557809 Coenzyme A + 9.68419e-05 Co2+ + 0.129292 CTP + 0.000686609 Cu2+ + 0.0886878 L-Cysteine + 0.0253397 DATP + 0.0261638 DCTP + 0.0261638 DGTP + 0.0253397 DTTP + 0.000215957 Flavin adenine dinucleotide oxidized + 0.00650293 Fe2+ + 0.00756142 Fe3+ + 0.254849 L-Glutamine + 0.254849 L-Glutamate + 0.59329 Glycine + 0.208303 GTP + 47.0666 H2O + 0.0917461 L-Histidine + 0.281354 L-Isoleucine + 0.189029 Potassium + 0.436303 L-Leucine + 0.332324 L-Lysine + 0.148832 L-Methionine + 0.00840103 Magnesium + 0.000215957 5,10-Methylenetetrahydrofolate + 0.000669178 Mn2+ + 9.68419e-05 Menaquinol 8 + 0.00177318 Nicotinamide adenine dinucleotide + 0.000432883 Nicotinamide adenine dinucleotide phosphate + 0.179414 L-Phenylalanine + 0.214074 L-Proline + 0.000215957 Pyridoxal 5'-phosphate + 0.000215957 Riboflavin + 0.208977 L-Serine + 0.004201 Sulfate + 0.000215957 5,6,7,8-Tetrahydrofolate + 0.000215957 Thiamine diphosphate + 0.245675 L-Threonine + 0.0550478 L-Tryptophan + 0.133541 L-Tyrosine + 0.0968419 Undecaprenyl-diphospho-N-acetylmuramoyl-(N-acetylglucosamine)-L-ala-D-glu-meso-2,6-diaminopimeloyl-D-ala-D-ala + 0.139553 UTP + 0.409798 L-Valine + 0.000330231 Zinc => 52.2462 ADP + 52.2462 H+ + 52.242 Phosphate + 0.749462 Diphosphate